Reduced_model_CF_ZeLa_P4_Bio145 (LewisLabUCSD/iCHO3K): PYRIMIDINE METABOLISM
Organism: an organism or community that the file does not name
29 reactions and 32 genes.

- h2o + Uridine 5'-triphosphate → proton + diphosphate + ump c9h11n2o9p in the extracellular space. Nucleoside triphosphate pyrophosphorylase (utp) (EC 3.6.1.8, 3.6.1.9), encoded by Itpa.
- 2 atp c10h12n5o13p3 + h2o + l-glutamine + bicarbonate → 2 proton + l-glutamate(1-) + phosphate + 2 adp c10h12n5o10p2 + carbamoyl phosphate in the cytosol. carbamoyl-phosphate synthase (glutamine-hydrolysing) (EC 6.3.5.5), encoded by Cad.
- l-aspartate(1-) + carbamoyl phosphate ⇌ proton + phosphate + n-carbamoyl-l-aspartate in the cytosol. aspartate carbamoyltransferase (reversible), encoded by Cad.
- h2o + (s)-dihydroorotate; (s)-4,5-dihydroorotate ⇌ proton + n-carbamoyl-l-aspartate in the cytosol. dihydroorotase (EC 3.5.2.3), encoded by Cad.
- proton + h2o + cytosine → ammonium + uracil in the cytosol. Cytosine deaminase (EC 3.5.4.1), no gene assigned.
- nicotinamide adenine dinucleotide phosphate + 5,6-dihydrouracil ⇌ proton + nicotinamide adenine dinucleotide phosphate - reduced + uracil in the cytosol. Dihydrouracil Dehydrogenase (NADP) (EC 1.3.1.2), encoded by Dpyd.
- 5-phospho-alpha-d-ribose 1-diphosphate + uracil → diphosphate + ump c9h11n2o9p in the cytosol. Uracil Phosphoribosyltransferase, encoded by Uprt.
- h2o + ump c9h11n2o9p → phosphate + uridine in the cytosol. 5'-nucleotidase (UMP) (EC 3.1.3.5), encoded by Nt5c3a or Nt5c or Nt5c2.
- atp c10h12n5o13p3 + uridine → proton + adp c10h12n5o10p2 + ump c9h11n2o9p in the cytosol. uridine kinase (ATP:Uridine) (EC 2.7.1.213, 2.7.1.48), encoded by Uck1 or Uck2 or Uckl1.
- gtp c10h12n5o14p3 + uridine → proton + gdp c10h12n5o11p2 + ump c9h11n2o9p in the cytosol. Uridine Kinase (EC 2.7.1.48), encoded by Uck1 or Uck2 or Uckl1.
- atp c10h12n5o13p3 + h2o + l-glutamine + Uridine 5'-triphosphate → 2 proton + l-glutamate(1-) + phosphate + adp c10h12n5o10p2 + ctp c9h12n3o14p3 in the cytosol. CTP synthase (glutamine) (EC 6.3.4.2), encoded by Ctps2 or Ctps1.
- ubiquinone-10 [mitochondrion] + (s)-dihydroorotate; (s)-4,5-dihydroorotate [cytosol] → ubiquinol-10 [mitochondrion] + orotate c5h3n2o4 [cytosol]. dihydoorotic acid dehydrogenase (quinone10), encoded by Dhodh.
- diphosphate + orotidine 5'-phosphate ⇌ 5-phospho-alpha-d-ribose 1-diphosphate + orotate c5h3n2o4 in the cytosol. orotate phosphoribosyltransferase (EC 2.4.2.10), encoded by Umps.
- h2o + 5,6-dihydrouracil → proton + n-carbamoyl-beta-alanine in the cytosol. dihydropyrimidinase (5,6-dihydrouracil) (EC 3.5.2.2), encoded by Dpys or Dpysl3 or Dpysl2.
- 2 proton + h2o + n-carbamoyl-beta-alanine → ammonium + co2 + beta-alanine in the cytosol. b-ureidopropionase (EC 3.5.1.6), encoded by Upb1.
- atp c10h12n5o13p3 + dtmp c10h13n2o8p → adp c10h12n5o10p2 + dtdp c10h13n2o11p2 in the mitochondrion. dTMP kinase in mitochondria (EC 2.7.4.12, 2.7.4.13, 2.7.4.9), encoded by Dtymk.
- h2o + dump c9h11n2o8p → phosphate + deoxyuridine in the cytosol. 5'-nucleotidase (dUMP) (EC 3.1.3.5, 3.1.3.89), encoded by Nt5c3a or Nt5c3b or Nt5c or Nt5c2.
- h2o + ump c9h11n2o9p → phosphate + uridine in the lysosome. 5'-nucleotidase (UMP), lysosome (EC 3.1.3.5), encoded by Acp2 or Acp3 or Acp6 or Acp5.
- h2o + DCMP → phosphate + 2'-deoxycytidine in the lysosome. 5'-nucleotidase (dCMP), lysosomal (EC 3.1.3.5, 3.1.3.89), encoded by Acp2 or Acp3 or Acp6 or Acp5.
- h2o + cmp c9h12n3o8p → phosphate + cytidine in the cytosol. 5'-nucleotidase (CMP) (EC 3.1.3.5, 3.1.3.91), encoded by Nt5c3a or Nt5c2 or Nt5c1a or Nt5c or Nt5e or Nt5c1b.
- h2o + dtmp c10h13n2o8p → phosphate + thymidine c10h14n2o5 in the cytosol. 5'-nucleotidase (dTMP) (EC 3.1.3.35, 3.1.3.5, 3.1.3.89), encoded by Nt5c3a or Nt5c or Nt5c2 or Nt5c1a or Nt5e or Nt5c1b.
- h2o + dtmp c10h13n2o8p → phosphate + thymidine c10h14n2o5 in the lysosome. 5'-nucleotidase (dTMP), lysosomal (EC 3.1.3.35, 3.1.3.5, 3.1.3.89), encoded by Acp2 or Acp3 or Acp6 or Acp5.
- proton + orotidine 5'-phosphate → co2 + ump c9h11n2o9p in the cytosol. orotidine-5'-phosphate decarboxylase (EC 4.1.1.23), encoded by Umps.
- datp c10h12n5o12p3 + DTMP ⇌ dtdp c10h13n2o11p2 + dadp c10h12n5o9p2 in the nucleus. RE0452, no gene assigned.
- datp c10h12n5o12p3 + dtdp c10h13n2o11p2 ⇌ dttp c10h13n2o14p3 + dadp c10h12n5o9p2 in the nucleus. RE0453, encoded by LOC100765914 or LOC100765627.
- dgtp c10h12n5o13p3 + deoxyuridine → proton + dgdp c10h12n5o10p2 + dump c9h11n2o8p in the mitochondrion. RE1530, encoded by Tk2.
- proton + phosphoenolpyruvate + dtdp c10h13n2o11p2 → pyruvate + dttp c10h13n2o14p3 in the cytosol. RE2954, encoded by Pkm.
- atp c10h12n5o13p3 + deoxycytidine → proton + adp c10h12n5o10p2 + dcmp c9h12n3o7p in the cytosol. ATP:deoxycitidine 5-phosphotransferase Pyrimidine metabolism EC:2.7.1.74, encoded by Tk2.
- h2o + dcmp c9h12n3o7p → phosphate + deoxycytidine in the cytosol. 5'-nucleotidase (dCMP) (EC 3.1.3.5, 3.1.3.89), encoded by Nt5c1b or Nt5c or Guca1a or Nt5c1a or Nt5c3a or Nt5e.